One subsystem of EMBL GEMs Porphyromonas asaccharolytica DSM 20707, a genome-scale metabolic model of Porphyromonas asaccharolytica DSM 20707: 15 reactions and 17 genes.
The model file names no subsystems; reactions are grouped by the subsystem or pathway that their identifiers have in BiGG, VMH, KEGG or MetaCyc, so a group may be only a fragment of its pathway.

reaction | equation | compartment | EC | gene rule | PMID
Alcohol dehydrogenase (ethanol, NADP) | Ethanol + Nicotinamide adenine dinucleotide phosphate <=> Acetaldehyde + H+ + Nicotinamide adenine dinucleotide phosphate - reduced | cytosol | 1.1.1.1, 1.1.1.184, 1.1.1.2 | WP_013760667.1 | -
Enolase | D-Glycerate 2-phosphate <=> H2O + Phosphoenolpyruvate | cytosol | 4.2.1.11 | eno [WP_013759941_1] | -
Pyruvate kinase | ADP + H+ + Phosphoenolpyruvate => ATP + Pyruvate | cytosol | 2.7.1.40 | fabF [WP_004331309_1] | -
Glycine-cleavage complex | Nicotinamide adenine dinucleotide + Dihydrolipolprotein => H+ + Nicotinamide adenine dinucleotide - reduced + Lipoylprotein | cytosol | 1.8.1.4 | lpdA [WP_013760680_1] | -
Glycogen phosphorylase | Glycogen + Phosphate => D-Glucose 1-phosphate | cytosol | - | glgP [WP_013760120_1] or PORAS_RS05150 [WP_013760445_1] | -
Phosphoglycerate mutase | D-Glycerate 2-phosphate <=> 3-Phospho-D-glycerate | cytosol | 5.4.2.12 | PORAS_RS00965 [WP_013759836_1] or gpmA [WP_013760681_1] | -
Phosphoglycerate kinase | 3-Phospho-D-glycerate + ATP <=> 3-Phospho-D-glyceroyl phosphate + ADP | cytosol | 2.7.2.3 | PORAS_RS06655 [WP_013760660_1] | -
Glyceraldehyde-3-phosphate dehydrogenase | Glyceraldehyde 3-phosphate + Nicotinamide adenine dinucleotide + Phosphate <=> 3-Phospho-D-glyceroyl phosphate + H+ + Nicotinamide adenine dinucleotide - reduced | cytosol | 1.2.1.59 | gap [WP_007364614_1] | -
Fructose-bisphosphate aldolase | D-Fructose 1,6-bisphosphate <=> Dihydroxyacetone phosphate + Glyceraldehyde 3-phosphate | cytosol | 4.1.2.13 | PORAS_RS05905 [WP_004330958_1] | -
Triose-phosphate isomerase | Dihydroxyacetone phosphate <=> Glyceraldehyde 3-phosphate | cytosol | 5.3.1.1 | tpiA [WP_013760530_1] or PORAS_RS06655 [WP_013760660_1] | -
Fructose-bisphosphatase | D-Fructose 1,6-bisphosphate + H2O => D-Fructose 6-phosphate + Phosphate | cytosol | 3.1.3.11 | PORAS_RS08490 [WP_013760935_1] | -
Phosphofructokinase | ATP + D-Fructose 6-phosphate => ADP + D-Fructose 1,6-bisphosphate + H+ | cytosol | 2.7.1.11 | pfkA [WP_004330957_1] | -
Glucose-6-phosphate isomerase | D-Glucose 6-phosphate <=> D-Fructose 6-phosphate | cytosol | 5.3.1.9 | PORAS_RS07425 [WP_013760778_1] | -
Glucose-6-phosphate phosphatase | D-Glucose 6-phosphate + H2O => D-Glucose + Phosphate | cytosol | 3.1.3.9 | PORAS_RS06615 [WP_013760655_1] | -
Hexokinase (D-glucose:ATP) | ATP + D-Glucose => ADP + D-Glucose 6-phosphate + H+ | cytosol | 2.7.1.2 | PORAS_RS02885 [WP_004330778_1] | -

Genes: WP_013760667.1, eno, PORAS_RS05905, PORAS_RS08490, PORAS_RS06615, gap, lpdA, glgP, PORAS_RS05150, PORAS_RS02885, pfkA, PORAS_RS07425, PORAS_RS06655, PORAS_RS00965, gpmA, fabF, tpiA

Subsystem: Glycolysis / Gluconeogenesis